One subsystem of Path2Models BMID000000141589, a genome-scale metabolic model of Bartonella clarridgeiae (strain CIP 104772 / 73): 4 reactions and 2 genes.
The model assigns no subsystems; reactions are grouped by the KEGG pathway of their KEGG reaction, so a group may be only a fragment of its pathway. Arrows are two-way because the pipeline did not curate directions.

1. protein N6-(octanoyl)lysine:sulfur sulfurtransferase, EC 2.8.1.8
   2 5'-deoxyadenosine + 2 L-methionine zwitterion + a [lipoyl-carrier protein] N6-lipoyl-L-lysine <-> 2 S-adenosyl-L-methionine + Protein N6-(octanoyl)lysine + 2 a sulfur acceptor  (intracellular)
   Genes: BARCL_0597

2. octanoyl-[acp]:protein N6-octanoyltransferase, EC 2.3.1.181
   apoprotein + octanoyl-[acyl-carrier protein] <-> Protein N6-(octanoyl)lysine + holo-[acyl-carrier protein]  (intracellular)
   Genes: BARCL_0712

3. lipoyl-[acp]:protein N6-lipoyltransferase, EC 2.3.1.181
   holo-[acyl-carrier protein] + a [lipoyl-carrier protein] N6-lipoyl-L-lysine <-> Lipoyl-[acp] + apoprotein  (intracellular)
   Genes: BARCL_0712

4. octanoyl-[acp]:sulfur sulfurtransferase, EC 2.8.1.8
   2 5'-deoxyadenosine + 2 L-methionine zwitterion + Lipoyl-[acp] <-> 2 S-adenosyl-L-methionine + 2 a sulfur acceptor + octanoyl-[acyl-carrier protein]  (intracellular)
   Genes: BARCL_0597

Genes: BARCL_0597, BARCL_0712

Subsystem: Lipoic acid metabolism